One subsystem of Cetobacterium_A_sp__NWS_MAG_00009__testmultiplegenomes_RAST_fbamodel_SEED_model (TheMEMOLab/SalmonMicrobialGenomeAtlas_SMGA), a genome-scale metabolic model of an organism or community that the file does not name: 5 reactions and 5 genes.
The model file names no subsystems; reactions are grouped by the subsystem or pathway that their identifiers have in BiGG, VMH, KEGG or MetaCyc, so a group may be only a fragment of its pathway.

- ATP + BIOT => PPi + Biotinyl-5-AMP in the cytosol_0. Biotin:CoA ligase (AMP-forming) (EC 6.2.1.11, 6.3.4.10, 6.3.4.11), encoded by Cetobacterium_A_sp._NWS_MAG_00009__testmultiplegenomes.RAST.CDS.143 or Cetobacterium_A_sp._NWS_MAG_00009__testmultiplegenomes.RAST.CDS.783.
- Biotinyl-5-AMP + Apo-[carboxylase] <=> AMP + H+ + Holo-[carboxylase] in the cytosol_0. Biotinyl-5'-AMP:apo-[carboxylase] ligase (AMP-forming) (EC 6.3.4.10, 6.3.4.11, 6.3.4.15), encoded by Cetobacterium_A_sp._NWS_MAG_00009__testmultiplegenomes.RAST.CDS.143 or Cetobacterium_A_sp._NWS_MAG_00009__testmultiplegenomes.RAST.CDS.783.
- L-Alanine + H+ + Pimeloyl-CoA => CoA + CO2 + 8-Amino-7-oxononanoate in the cytosol_0. 6 Carboxyhexanoyl CoA L alanine C carboxyhexanoyltransferase decarboxylating (EC 2.3.1.47), encoded by Cetobacterium_A_sp._NWS_MAG_00009__testmultiplegenomes.RAST.CDS.503.
- S-Adenosyl-L-methionine + 8-Amino-7-oxononanoate <=> 7-8-Diaminononanoate + S-Adenosyl-4-methylthio-2-oxobutanoate in the cytosol_0. S-Adenosyl-L-methionine:8-amino-7-oxononanoate aminotransferase (EC 2.6.1.62), encoded by Cetobacterium_A_sp._NWS_MAG_00009__testmultiplegenomes.RAST.CDS.647.
- ATP + CO2 + 7-8-Diaminononanoate => ADP + Phosphate + 3 H+ + Dethiobiotin in the cytosol_0. 7,8-Diaminononanoate:carbon-dioxide cyclo-ligase (EC 6.3.3.3), encoded by Cetobacterium_A_sp._NWS_MAG_00009__testmultiplegenomes.RAST.CDS.860.

Subsystem: Biotin metabolism